Path2Models BMID000000140719: Pantothenate and CoA biosynthesis
Organism: Halothermothrix orenii (strain H 168 / OCM 544 / DSM 9562)
15 reactions and 22 genes.
The model assigns no subsystems; reactions are grouped by the KEGG pathway of their KEGG reaction, so a group may be only a fragment of its pathway. Arrows are two-way because the pipeline did not curate directions.

1. pyruvate:pyruvate acetaldehydetransferase (decarboxylating) (MNXR392_i), EC 2.2.1.6, 4.1.3.18
   H(+) + 2 pyruvate <=> CO(2) + 2-acetyllactate  (intracellular)
   Genes: Hore_10830 or Hore_10840 or MetaCyc_GHB1_1128_MONOMER or MetaCyc_GHB1_1129_MONOMER
   KEGG R00006, R00226

2. 2,3-Dihydroxy-3-methylbutanoate:NADP+ oxidoreductase (isomerizing) (MNXR3145_i), EC 1.1.1.86
   H(+) + 2-acetyllactate + NADPH <=> NADP(+) + 2,3-dihydroxy-3-methylbutanoate  (intracellular)
   Genes: Hore_10850 or MetaCyc_GHB1_1130_MONOMER
   KEGG R03051, R04439

3. 2,3-Dihydroxy-3-methylbutanoate hydro-lyase (MNXR1535_i), EC 4.2.1.9
   2,3-dihydroxy-3-methylbutanoate <=> H2O + 3-methyl-2-oxobutanoate  (intracellular)
   Genes: Hore_10820 or MetaCyc_GHB1_1127_MONOMER
   KEGG R01209, R04441

4. L-Valine:2-oxoglutarate aminotransferase (MNXR32586_i), EC 2.6.1.42, 2.6.1.6
   3-methyl-2-oxobutanoate + L-glutamate <=> L-valine zwitterion + 2-oxoglutarate  (intracellular)
   Genes: Hore_10810 or Hore_06730 or Hore_06750 or MetaCyc_GHB1_1126_MONOMER
   KEGG R01214

5. N-[(R)-4'-Phosphopantothenoyl]-L-cysteine carboxy-lyase (MNXR4382_i), EC 4.1.1.36
   H(+) + N-[(R)-4-phosphonatopantothenoyl]-L-cysteinate <=> CO(2) + D-pantetheine 4'-phosphate  (intracellular)
   Genes: Hore_09830 or MetaCyc_GHB1_1028_MONOMER
   KEGG R03269

6. ATP:pantothenate 4'-phosphotransferase (MNXR5843_i), EC 2.7.1.33, 2.7.1.34
   H(+) + D-pantetheine 4'-phosphate + ADP <=> pantetheine + ATP  (intracellular)
   Genes: Hore_00680
   KEGG R02971

7. ATP:pantetheine-4'-phosphate adenylyltransferase (MNXR4514_i), EC 2.7.7.3
   H(+) + ATP + D-pantetheine 4'-phosphate <=> diphosphate(3-) + 3'-dephospho-CoA(2-)  (intracellular)
   Genes: Hore_10140 or MetaCyc_GHB1_1059_MONOMER
   KEGG R03035

8. ATP:dephospho-CoA 3'-phosphotransferase (MNXR1772_i), EC 2.7.1.24
   H(+) + CoA + ADP <=> ATP + 3'-dephospho-CoA(2-)  (intracellular)
   Genes: Hore_04890 or MetaCyc_GHB1_515_MONOMER
   KEGG R00130

9. Dephospho-CoA nucleotidohydrolase (MNXR1773_i), EC 3.6.1.9
   H2O + 3'-dephospho-CoA(2-) <=> 2 H(+) + AMP + D-pantetheine 4'-phosphate  (intracellular)
   Genes: Hore_10140
   KEGG R03036

10. [Acyl-carrier-protein] 4'-pantetheine-phosphohydrolase (MNXR35616_i), EC 3.1.4.14
   H2O + holo-[acyl-carrier protein] <=> apo-[acyl-carrier protein] + D-pantetheine 4'-phosphate  (intracellular)
   KEGG R01623

11. CoA:apo-[acyl-carrier-protein] pantetheinephosphotransferase (MNXR35618_i), EC 2.7.8.-, 2.7.8.7
   CoA + apo-[acyl-carrier protein] <=> adenosine 3',5'-bisphosphate + holo-[acyl-carrier protein]  (intracellular)
   Genes: Hore_01660 or MetaCyc_GHB1_188_MONOMER
   KEGG R01625

12. (R)-4'-Phosphopantothenate:L-cysteine ligase (MNXR4401_i), EC 6.3.2.5
   H(+) + diphosphate(3-) + AMP + N-[(R)-4-phosphonatopantothenoyl]-L-cysteinate <=> ATP + (R)-4'-phosphopantothenate + L-cysteine zwitterion  (intracellular)
   Genes: Hore_09830
   KEGG R04230

13. (R)-4'-Phosphopantothenate:L-cysteine ligase (MNXR4400_i), EC 6.3.2.5
   (R)-4'-phosphopantothenate + L-cysteine zwitterion + CTP(3-) <=> H(+) + diphosphate(3-) + CMP + N-[(R)-4-phosphonatopantothenoyl]-L-cysteinate  (intracellular)
   Genes: Hore_09830 or MetaCyc_GHB1_1028_MONOMER
   KEGG R04231

14. ATP:pantothenate 4'-phosphotransferase (MNXR15661_i), EC 2.7.1.33
   H(+) + N-[(R)-4-phosphonatopantothenoyl]-L-cysteinate + ADP <=> ATP + N-[(R)-pantothenoyl]-L-cysteinate  (intracellular)
   Genes: Hore_00680
   KEGG R04391

15. ATP:pantothenate 4'-phosphotransferase (MNXR4362_i), EC 2.7.1.33
   H(+) + (R)-4'-phosphopantothenate + ADP <=> ATP + (R)-pantothenate  (intracellular)
   Genes: Hore_00680 or MetaCyc_GHB1_85_MONOMER
   KEGG R03018

Genes: Hore_10810, Hore_06730, Hore_06750, MetaCyc_GHB1_1126_MONOMER, Hore_10820, MetaCyc_GHB1_1127_MONOMER, Hore_10830, Hore_10840, MetaCyc_GHB1_1128_MONOMER, MetaCyc_GHB1_1129_MONOMER, Hore_04890, MetaCyc_GHB1_515_MONOMER, Hore_01660, MetaCyc_GHB1_188_MONOMER, Hore_00680, Hore_09830, MetaCyc_GHB1_1028_MONOMER, MetaCyc_GHB1_85_MONOMER, Hore_10850, MetaCyc_GHB1_1130_MONOMER, Hore_10140, MetaCyc_GHB1_1059_MONOMER